Valine, leucine and isoleucine biosynthesis in an organism or community that the file does not name
Subsystem of workspaceSIIIKEstillAddingMetsAndMBs12thSep (franciscozorrilla/Chalmers-iGEM2018), a genome-scale metabolic model of an organism or community that the file does not name. It holds 16 reactions and 15 genes.

1. 3-isopropylmalate dehydratase, EC 4.2.1.33
   (2R,3S)-3-isopropylmalate <-> 2-isopropylmaleic acid + H2O  (system)
   Genes: KQC43886.1
   Note: Included by getModelFromHomology

2. 2-isopropylmalate hydratase, EC 4.2.1.33
   2-isopropylmaleic acid + H2O <-> 2-isopropylmalate  (system)
   Genes: KQC43886.1
   Note: Included by getModelFromHomology

3. 3-isopropylmalate dehydrogenase, EC 1.1.1.85
   (2R,3S)-3-isopropylmalate + NAD -> (2S)-2-isopropyl-3-oxosuccinate + H+ + NADH  (system)
   Genes: KQC45281.1 or KQC45797.1
   Note: Included by getModelFromHomology

4. 2-oxo-4-methyl-3-carboxypentanoate decarboxylation, EC 2.6.1.42
   (2S)-2-isopropyl-3-oxosuccinate + H+ -> 4-methyl-2-oxopentanoate + CO2  (system)
   Genes: KQC42840.1 or KQC43370.1
   Note: Included by getModelFromHomology

5. leucine transaminase, EC 2.6.1.42
   2-oxoglutarate + L-leucine <-> 4-methyl-2-oxopentanoate + L-glutamate  (system)
   Genes: KQC42840.1 or KQC43370.1
   Note: Included by getModelFromHomology

6. isoleucine transaminase, EC 2.6.1.42
   2-oxoglutarate + L-isoleucine <-> (S)-3-methyl-2-oxopentanoate + L-glutamate  (system)
   Genes: KQC42840.1 or KQC43370.1
   Note: Included by getModelFromHomology

7. valine transaminase, EC 2.6.1.42
   2-oxoglutarate + L-valine <-> 3-methyl-2-oxobutanoate + L-glutamate  (system)
   Genes: KQC42840.1 or KQC43370.1
   Note: Included by getModelFromHomology

8. 2-isopropylmalate synthase, EC 2.3.3.13
   3-methyl-2-oxobutanoate + acetyl-CoA + H2O -> 2-isopropylmalate + CoA + H+  (system)
   Genes: KQC41047.1 or KQC41447.1
   Note: Included by getModelFromHomology

9. L-serine deaminase, EC 4.3.1.17, 4.3.1.19
   L-serine -> ammonium + pyruvate  (system)
   Genes: KQC43360.1 or KQC45318.1
   Note: Included by getModelFromHomology

10. 2-aceto-2-hydroxybutanoate synthase, EC 2.2.1.6
   2-oxobutanoate + H+ + pyruvate -> (S)-2-acetyl-2-hydroxybutanoate + CO2  (system)
   Genes: KQC41862.1 or (KQC45275.1 and KQC41862.1)
   Note: Included by getModelFromHomology

11. ketol-acid reductoisomerase (2-aceto-2-hydroxybutanoate), EC 1.1.1.86
   (S)-2-acetyl-2-hydroxybutanoate + H+ + NADPH -> (2R,3R)-2,3-dihydroxy-3-methylpentanoate + NADP(+)  (system)
   Genes: KQC42433.1
   Note: Included by getModelFromHomology

12. dihydroxy-acid dehydratase (2,3-dihydroxy-3-methylpentanoate), EC 4.2.1.9
   (2R,3R)-2,3-dihydroxy-3-methylpentanoate -> (S)-3-methyl-2-oxopentanoate + H2O  (system)
   Genes: KQC42958.1
   Note: Included by getModelFromHomology

13. acetolactate synthase, EC 2.2.1.6
   H+ + 2 pyruvate -> 2-acetyllactic acid + CO2  (system)
   Genes: KQC41862.1 or (KQC45275.1 and KQC41862.1)
   Note: Included by getModelFromHomology

14. acetohydroxy acid isomeroreductase, EC 1.1.1.86
   2-acetyllactic acid + H+ + NADPH -> (R)-2,3-dihydroxy-3-methylbutanoate + NADP(+)  (system)
   Genes: KQC42433.1
   Note: Included by getModelFromHomology

15. dihydroxy-acid dehydratase (2,3-dihydroxy-3-methylbutanoate), EC 4.2.1.9
   (R)-2,3-dihydroxy-3-methylbutanoate -> 3-methyl-2-oxobutanoate + H2O  (system)
   Genes: KQC42958.1
   Note: Included by getModelFromHomology

16. L-threonine deaminase, EC 4.3.1.17, 4.3.1.19
   L-threonine -> 2-oxobutanoate + ammonium  (system)
   Genes: KQC42822.1 or KQC43360.1 or KQC44400.1 or KQC45318.1
   Note: Included by getModelFromHomology

Genes: KQC41862.1, KQC45275.1, KQC43886.1, KQC41047.1, KQC41447.1, KQC42840.1, KQC43370.1, KQC45281.1, KQC45797.1, KQC42433.1, KQC42958.1, KQC43360.1, KQC45318.1, KQC42822.1, KQC44400.1